1232659.5 (emmamglass/PATHGENN): Starch and sucrose metabolism
Organism: Haemophilus influenzae 2019
13 reactions and 13 genes.
The model file names no subsystems; reactions are grouped by the subsystem or pathway that their identifiers have in BiGG, VMH, KEGG or MetaCyc, so a group may be only a fragment of its pathway.
The model names genes by KEGG entries, such as nhl:Nhal_2558. These are probably homologs, not this organism's own genes.

1. Sucrose-Phosphatase (rxn31919_c), EC 3.1.3.24
   6-Phosphosucrose + H2O → Sucrose + Phosphate  (cytosol)
   Genes: nhl:Nhal_2558

2. R06088 (rxn28256_c), EC 3.2.1.20, 3.2.1.26, 3.2.1.48
   H2O + Sucrose ⇌ FRUCTOSE + ALPHA-D-GLUCOSE  (cytosol)
   Genes: rhey:FEE42_11795 or hik:HifGL_001553

3. maltose glucohydrolase (rxn32595_c), EC 3.2.1.20
   H2O + Maltose ⇌ 2 ALPHA-D-GLUCOSE  (cytosol)
   Genes: rhey:FEE42_11795 or hik:HifGL_001553

4. Maltose-6'-phosphate 6-phosphoglucohydrolase (rxn15075_c), EC 3.2.1.122
   H2O + maltose-6-phosphate ⇌ ALPHA-D-GLUCOSE + 6-O-phosphonato-alpha-D-glucopyranose  (cytosol)
   Genes: elp:P12B_c3817

5. Alpha,Alpha-Trehalose-6-Phosphate Phosphoglucohydrolase (rxn15073_c), EC 3.2.1.122
   H2O + Trehalose 6-phosphate ⇌ ALPHA-D-GLUCOSE + 6-O-phosphonato-alpha-D-glucopyranose  (cytosol)
   Genes: elp:P12B_c3817

6. UDP glucuronic epimerase (rxn38824_c), EC 5.1.3.6
   UDPglucuronate ⇌ UDPgalacturonate  (cytosol)
   Genes: deo:CAY53_10930

7. rxn11965 (rxn11965_c), EC 2.7.1.69
   TRHL + Protein N-pros-phosphohistidine ⇌ Trehalose 6-phosphate + Protein histidine  (cytosol)
   Genes: hik:HifGL_001388

8. Protein-N(pai)-phosphohistidine:sugar N(pai)-phosphotransferase (rxn15449_c), EC 2.7.1.69
   Maltose + Protein N-pros-phosphohistidine ⇌ maltose-6-phosphate + Protein histidine  (cytosol)
   Genes: hik:HifGL_001388

9. Adenosine Diphosphate Glucose Pyrophosphorylase (rxn19776_c), EC 2.7.7.27
   ATP + Glucose-1-phosphate → ADPglucose + PPi  (cytosol)
   Genes: hik:HifGL_001151

10. D-Glucoside glucohydrolase (rxn06403_c), EC 3.2.1.21
   D-Glucoside + H2O ⇌ D-Glucose + ROH  (cytosol)
   Genes: noa:BKM31_32915 or now:GBF35_11770

11. Cellobiose Glucohydrolase (rxn33580_c), EC 3.2.1.21
   CELB + H2O ⇌ 2 beta-D-Glucose  (cytosol)
   Genes: noa:BKM31_32915 or now:GBF35_11770

12. 1,4-alpha-D-Glucan:orthophosphate alpha-D-glucosyltransferase (rxn31426_c), EC 2.4.1.1
   Amylose + Glucose-1-phosphate ⇌ Starch + Phosphate  (cytosol)
   Genes: hit:NTHI1810 or hin:HI1361 or hia:H733_1097

13. beta-D-Glucose 1-phosphate 1,6-phosphomutase (rxn01967_c), EC 5.4.2.6
   beta-D-Glucose 1-phosphate ⇌ beta-D-Glucose 6-phosphate  (cytosol)
   Genes: mgk:FSB76_05380

Genes: nhl:Nhal_2558, deo:CAY53_10930, hik:HifGL_001388, hik:HifGL_001151, rhey:FEE42_11795, hik:HifGL_001553, noa:BKM31_32915, now:GBF35_11770, elp:P12B_c3817, hit:NTHI1810, hin:HI1361, hia:H733_1097, mgk:FSB76_05380